One subsystem of 638617.0 (lanl/friendlyNets), a genome-scale metabolic model of Bifidobacterium bohemicum: 13 reactions and 9 genes.
The model file names no subsystems; reactions are grouped by the subsystem or pathway that their identifiers have in BiGG, VMH, KEGG or MetaCyc, so a group may be only a fragment of its pathway.

1. Methylthioadenosine methylthioribohydrolase, EC 3.2.2.16, 3.2.2.9
   5-Methylthioadenosine + H2O <=> Adenine + 5-Methylthio-D-ribose  (cytosol)
   Genes: SCB94796.1 and SCB94796.1

2. S-Adenosyl-L-homocysteine homocysteinylribohydrolase, EC 3.2.2.9
   H2O + S-Adenosyl-homocysteine <=> Adenine + S-Ribosylhomocysteine  (cytosol)
   Genes: SCB94796.1

3. L-Cysteine:2-oxoglutarate aminotransferase, EC 2.6.1.1, 2.6.1.3
   2-Oxoglutarate + L-Cysteine <=> Mercaptopyruvate + L-Glutamate  (cytosol)
   Genes: SCB93419.1 or SCB81387.1 or SCB75530.1

4. 3-Mercaptopyruvate:cyanide sulfurtransferase, EC 2.8.1.2
   Sulfite + Mercaptopyruvate => Pyruvate + H2S2O3  (cytosol)

5. O-acetyl-L-homoserine acetate-lyase (L-homocysteine forming)
   H2S2O3 + O-Acetyl-L-homoserine + trdrd => Sulfite + Acetate + H+ + Homocysteine + trdox  (cytosol)
   Genes: SCB83548.1

6. 5-Methyltetrahydropteroyltri-L-glutamate:L-homocysteine S-methyltransferase, EC 2.1.1.14
   Homocysteine + 5-Methyltetrahydropteroyltri-L-glutamate <=> L-Methionine + Tetrahydropteroyltri-L-glutamate  (cytosol)
   Genes: SCB80036.1

7. ATP:L-methionine S-adenosyltransferase, EC 2.5.1.6
   H2O + ATP + L-Methionine => Phosphate + PPi + S-Adenosyl-L-methionine + H+  (cytosol)
   Genes: SCB73563.1

8. L-methionine:oxidized-thioredoxin S-oxidoreductase, EC 1.8.4.13, 1.8.4.14
   H2O + L-Methionine + trdox <=> L-Methionine S-oxide + trdrd  (cytosol)
   Genes: SCB99144.1

9. O-acetyl-L-homoserine:hydrogen sulfide S-(3-amino-3-carboxypropyl)transferase, EC 2.5.1.49, 4.2.99.10
   H2S + O-Acetyl-L-homoserine => Acetate + Homocysteine  (cytosol)
   Genes: SCB83548.1

10. Succinyl-CoA:L-homoserine O-succinyltransferase, EC 2.3.1.46
   Succinyl-CoA + L-Homoserine => CoA + O-Succinyl-L-homoserine  (cytosol)
   Genes: SCC09935.1

11. O4-succinyl-L-homoserine:hydrogen sulfide S-(3-amino-3-carboxypropyl)transferase, EC 2.5.1.-, 2.5.1.48
   H2S + O-Succinyl-L-homoserine => Succinate + Homocysteine  (cytosol)
   Genes: SCB83548.1

12. O-Succinyl-L-homoserine succinate-lyase (adding cysteine), EC 2.5.1.48, 4.2.99.9
   L-Cysteine + O-Succinyl-L-homoserine <=> (2R)-2-azaniumyl-4-{[(2R)-2-azaniumyl-2-carboxylatoethyl]sulfanyl}butanoate + Succinate + H+  (cytosol)
   Genes: SCB83548.1

13. S-Adenosyl-L-homocysteine hydrolase, EC 3.3.1.1
   H2O + S-Adenosyl-homocysteine => Homocysteine + Adenosine  (cytosol)

Subsystem: Cysteine and methionine metabolism